17485 (SBRG/Pseudomonas_putida_GEMs): Amino Acid Metabolism
Organism: an organism or community that the file does not name
10 reactions and 6 genes.
The model file names no subsystems; reactions are grouped by the subsystem or pathway that their identifiers have in BiGG, VMH, KEGG or MetaCyc, so a group may be only a fragment of its pathway.

- L-Aspartate 4-semialdehyde + H+ + NADPH + Putrescine => Carboxyspermidine + H2O + NADP+ in the cytosol. carboxyspermidine dehydrogenase (EC 1.5.1.43), encoded by PP_2928.
- Carboxyspermidine + H+ => CO2 + Spermidine in the cytosol. carboxynorspermidine decarboxylase (EC 4.1.1, 4.1.1.96), encoded by PP_2929.
- Citramalate <=> Citraconate + H2O in the cytosol. Citramalate dehydratase, encoded by leuC and leuD. MetaNetX MNXR96729.
- Citraconate + H2O <=> D-erythro-3-Methylmalate in the cytosol. 3-methylmalate hydratase (EC 4.2.1.35), encoded by leuC and leuD. Rhea 42424, 42425; KEGG R03898; MetaNetX MNXR96730.
- NAD+ + D-erythro-3-Methylmalate => 2-methyl-3-oxosuccinate + H+ + NADH in the cytosol. 3-methylmalate dehydrogenase (EC 1.1.1), encoded by leuB. Rhea 25765, 25764; MetaNetX MNXR94921.
- 2-methyl-3-oxosuccinate + H+ => 2-Oxobutanoate + CO2 in the cytosol. 2-methyl-3-oxosuccinate decarboxylation (EC 4.1.1.3), spontaneous (no gene). Rhea 25770, 25769; MetaNetX MNXR101704.
- L-alanylglycine + H2O <=> L-Alanine + Glycine in the cytosol. Aminopeptidase, encoded by USA300HOU_RS08170.
- Gly asp L + H2O <=> L-Aspartate + Glycine in the cytosol. Aminopeptidase, encoded by USA300HOU_RS08170.
- Gly glu L + H2O <=> L-Glutamate + Glycine in the cytosol. Aminopeptidase, encoded by USA300HOU_RS08170.
- Gly pro L + H2O => Glycine + H+ + L-Proline in the cytosol. Aminopeptidase, no gene assigned.